Fatty acid degradation in Bacillus sp. JS
Subsystem of Path2Models BMID000000142568, a genome-scale metabolic model of Bacillus sp. JS. It holds 19 reactions and 11 genes.
The model assigns no subsystems; reactions are grouped by the KEGG pathway of their KEGG reaction, so a group may be only a fragment of its pathway. Arrows are two-way because the pipeline did not curate directions.

1. (S)-3-Hydroxybutanoyl-CoA:NAD+ oxidoreductase, EC 1.1.1.157, 1.1.1.211, 1.1.1.35
   H(+) + NADH(2-) + acetoacetyl-CoA(4-) <-> (S)-3-hydroxybutanoyl-CoA(4-) + NAD(+)  (intracellular)
   Genes: MY9_3322 or MY9_0745 or MY9_2434

2. (S)-3-Hydroxybutanoyl-CoA hydro-lyase, EC 4.2.1.-, 4.2.1.116, 4.2.1.17, 4.2.1.55
   H2O + crotonoyl-CoA(4-) <-> (S)-3-hydroxybutanoyl-CoA(4-)  (intracellular)
   Genes: MY9_2844

3. (S)-hydroxyhexanoyl-CoA:NAD+ oxidoreductase, EC 1.1.1.211, 1.1.1.35
   H(+) + NADH(2-) + 3-oxohexanoyl-CoA <-> (S)-3-hydroxyhexanoyl-CoA + NAD(+)  (intracellular)
   Genes: MY9_3322

4. (S)-Hydroxyhexanoyl-CoA hydro-lyase, EC 4.2.1.-, 4.2.1.17, 4.2.1.74
   H2O + trans-hex-2-enoyl-CoA <-> (S)-3-hydroxyhexanoyl-CoA  (intracellular)
   Genes: MY9_2844

5. (S)-hydroxyoctanoyl-CoA:NAD+ oxidoreductase, EC 1.1.1.211, 1.1.1.35
   H(+) + NADH(2-) + 3-oxooctanoyl-CoA <-> (S)-3-hydroxyoctanoyl-CoA + NAD(+)  (intracellular)
   Genes: MY9_3322

6. (S)-Hydroxyoctanoyl-CoA hydro-lyase, EC 4.2.1.17, 4.2.1.74
   H2O + trans-oct-2-enoyl-CoA <-> (S)-3-hydroxyoctanoyl-CoA  (intracellular)
   Genes: MY9_2844

7. (S)-hydroxydecanoyl-CoA:NAD+ oxidoreductase, EC 1.1.1.211, 1.1.1.35
   H(+) + NADH(2-) + 3-oxodecanoyl-CoA <-> (S)-3-hydroxydecanoyl-CoA + NAD(+)  (intracellular)
   Genes: MY9_3322

8. (S)-Hydroxydecanoyl-CoA hydro-lyase, EC 4.2.1.17, 4.2.1.74
   H2O + trans-dec-2-enoyl-CoA <-> (S)-3-hydroxydecanoyl-CoA  (intracellular)
   Genes: MY9_2844

9. (S)-3-hydroxydodecanoyl-CoA:NAD+ oxidoreductase, EC 1.1.1.211, 1.1.1.35
   H(+) + NADH(2-) + 3-oxolauroyl-CoA <-> (S)-3-hydroxylauroyl-CoA + NAD(+)  (intracellular)
   Genes: MY9_3322

10. (S)-3-Hydroxydodecanoyl-CoA hydro-lyase, EC 4.2.1.17, 4.2.1.74
   H2O + trans-dodec-2-enoyl-CoA(4-) <-> (S)-3-hydroxylauroyl-CoA  (intracellular)
   Genes: MY9_2844

11. primary_alcohol:NAD+ oxidoreductase, EC 1.1.1.1, 1.1.1.71
   H(+) + NADH(2-) + aldehyde <-> NAD(+) + a primary alcohol  (intracellular)
   Genes: MY9_2680

12. (S)-3-Hydroxytetradecanoyl-CoA:NAD+ oxidoreductase, EC 1.1.1.211, 1.1.1.35
   H(+) + NADH(2-) + 3-oxotetradecanoyl-CoA <-> (S)-3-hydroxytetradecanoyl-CoA + NAD(+)  (intracellular)
   Genes: MY9_3322

13. (S)-3-Hydroxytetradecanoyl-CoA hydro-lyase, EC 4.2.1.17, 4.2.1.74
   H2O + trans-tetradec-2-enoyl-CoA <-> (S)-3-hydroxytetradecanoyl-CoA  (intracellular)
   Genes: MY9_2844

14. (S)-3-Hydroxyhexadecanoyl-CoA:NAD+ oxidoreductase, EC 1.1.1.211, 1.1.1.35
   H(+) + NADH(2-) + 3-oxopalmitoyl-CoA(4-) <-> NAD(+) + (S)-3-hydroxypalmitoyl-CoA  (intracellular)
   Genes: MY9_3322

15. (S)-3-Hydroxyhexadecanoyl-CoA hydro-lyase, EC 4.2.1.17, 4.2.1.74
   H2O + (E)-hexadec-2-enoyl-CoA <-> (S)-3-hydroxypalmitoyl-CoA  (intracellular)
   Genes: MY9_2844

16. butanoyl-CoA:acetyl-CoA C-butanoyltransferase, EC 2.3.1.155, 2.3.1.16, 2.3.1.9
   CoA + 3-oxohexanoyl-CoA <-> acetyl-CoA(4-) + butanoyl-CoA  (intracellular)
   Genes: MY9_1137 or MY9_2435

17. Acetyl-CoA:acetyl-CoA C-acetyltransferase, EC 2.3.1.16, 2.3.1.9
   CoA + acetoacetyl-CoA(4-) <-> 2 acetyl-CoA(4-)  (intracellular)
   Genes: MY9_1137 or MY9_2435

18. Fatty acid,reduced-flaboprotein:oxygen oxidoreductase (RH-hydroxylating or -epoxidizing), EC 1.14.14.1
   2-hydroxy fatty acid + H2O + an oxidized flavoprotein <-> a reduced flavoprotein + dioxygen + fatty acid anion  (intracellular)
   Genes: MY9_0816 or MY9_2696

19. Palmitate:CoA ligase (AMP-forming), EC 6.2.1.12, 6.2.1.3
   diphosphate(3-) + AMP + palmitoyl-CoA <-> palmitate + CoA + ATP  (intracellular)
   Genes: MY9_1128 or MY9_2846